Serotonin and melatonin biosynthesis in Homo sapiens
Subsystem of blankName (saracardoso/Metabolic_Models), a genome-scale metabolic model of Homo sapiens. It holds 13 reactions and 29 genes.

- O2 + tetrahydrobiopterin + tryptophan -> 4alpha-hydroxytetrahydrobiopterin + 5-hydroxy-L-tryptophan in the cytosol. MAR04537 (EC 1.14.16.4), encoded by TPH1 or TPH2.
- 5-hydroxy-L-tryptophan + H+ -> CO2 + serotonin in the cytosol. MAR04545 (EC 4.1.1.28), encoded by DDC. PMID 11513473.
- acetyl-CoA + serotonin -> CoA + H+ + N-acetyl-serotonin in the cytosol. MAR04546 (EC 2.3.1.87), encoded by AANAT.
- N-acetyl-serotonin + SAM -> H+ + melatonin + SAH in the cytosol. MAR04547 (EC 2.1.1.4), encoded by ASMT.
- 6-hydroxymelatonin + H+ <-> hydroxide + melatonin in the cytosol. MAR04548 (EC 1.14.14.1), encoded by CYP1B1 or CYP1A1 or CYP1A2. PMID 12044950.
- hydroxide + melatonin -> melatonin radical in the cytosol. MAR04552, no gene assigned. PMID 12044950. Closed in the default model.
- melatonin + O2 -> formyl-N-acetyl-5-methoxykynurenamine in the cytosol. MAR04550 (EC 1.13.11.52), encoded by IDO1 or IDO2. PMID 12044950, 12044950. Closed in the default model.
- H2O + O2 + serotonin -> 5-hydroxyindoleacetaldehyde + H+ + H2O2 + NH3 in the cytosol. MAR04558 (EC 1.4.3.4), encoded by MAOB or MAOA. Closed in the default model.
- 5-hydroxyindoleacetaldehyde + H2O + NAD+ -> 5-hydroxyindoleacetate + 2 H+ + NADH in the cytosol. MAR04559 (EC 1.2.1.3), encoded by ALDH3A2 or ALDH2 or ALDH1B1 or ALDH9A1 or ALDH7A1. PMID 8155713, 8605195.
- 5-hydroxyindoleacetaldehyde + H2O + O2 -> 5-hydroxyindoleacetate + H+ + H2O2 in the cytosol. MAR04560 (EC 1.2.3.1), encoded by AOX1. PMID 11569919, 16143537. Closed in the default model.
- 5-hydroxyindoleacetaldehyde + H+ + NADPH <-> 5-hydroxytryptophol + NADP+ in the cytosol. MAR04561 (EC 1.1.1.1), encoded by ADHFE1 or ADH6 or ADH1A or ADH7 or ADH1B or ADH5 or ADH4 or ADH1C. PMID 10336614, 10336614, 10336614.
- 5-hydroxytryptophol + SAM -> 5-methoxytryptophol + H+ + SAH in the cytosol. MAR04563 (EC 2.1.1.6), encoded by COMT or LRRC51 or TOMT. PMID 7743212, 11821057.
- cyclic-3-hydroxymelatonin + H2O -> hydroxide + melatonin radical in the cytosol. MAR04553, no gene assigned. PMID 12044950. Closed in the default model.